AGORA2 Bacteroides vulgatus ERR2221259: Galactose metabolism
Organism: Bacteroides vulgatus ERR2221259
5 reactions and 34 genes.

1. b-galactosidase (LACZ), EC 3.2.1.23
   H2O + Lactose → D-Galactose + D-glucose  (cytosol)
   Genes: ERR2221259.contigs.RAST.CDS.1714 or ERR2221259.contigs.RAST.CDS.2351 or ERR2221259.contigs.RAST.CDS.1306 or ERR2221259.contigs.RAST.CDS.3042 or ERR2221259.contigs.RAST.CDS.1409 or ERR2221259.contigs.RAST.CDS.2352 or ERR2221259.contigs.RAST.CDS.3084 or ERR2221259.contigs.RAST.CDS.4033 or ERR2221259.contigs.RAST.CDS.4389 or ERR2221259.contigs.RAST.CDS.1707 or ERR2221259.contigs.RAST.CDS.2649 or ERR2221259.contigs.RAST.CDS.2353 or ERR2221259.contigs.RAST.CDS.672 or ERR2221259.contigs.RAST.CDS.4199 or ERR2221259.contigs.RAST.CDS.2889 or ERR2221259.contigs.RAST.CDS.3112 or ERR2221259.contigs.RAST.CDS.2339 or ERR2221259.contigs.RAST.CDS.3507 or ERR2221259.contigs.RAST.CDS.688 or ERR2221259.contigs.RAST.CDS.1071 or ERR2221259.contigs.RAST.CDS.4035 or ERR2221259.contigs.RAST.CDS.199 or ERR2221259.contigs.RAST.CDS.3364 or ERR2221259.contigs.RAST.CDS.4153 or ERR2221259.contigs.RAST.CDS.34 or ERR2221259.contigs.RAST.CDS.3618 or ERR2221259.contigs.RAST.CDS.1379 or ERR2221259.contigs.RAST.CDS.3111 or ERR2221259.contigs.RAST.CDS.1715 or ERR2221259.contigs.RAST.CDS.3124
   MetaNetX MNXR93705

2. Galactokinase (GALK), EC 2.7.1.6
   ATP + D-Galactose → ADP + D-galactopyranose 1-phosphate + H+  (cytosol)
   Genes: ERR2221259.contigs.RAST.CDS.1910
   MetaNetX MNXR32659

3. UDPglucose-Hexose-1-Phosphate Uridylyltransferase (UGLT), EC 2.7.7.12
   D-galactopyranose 1-phosphate + UDPglucose ⇌ D-Glucose 1-phosphate + UDP-D-galactose(2-)  (cytosol)
   KEGG R00955; MetaNetX MNXR105090

4. UTP-Glucose-1-Phosphate Uridylyltransferase (GALU), EC 2.7.7.9
   D-Glucose 1-phosphate + H+ + UTP ⇌ Diphosphate + UDPglucose  (cytosol)
   MetaNetX MNXR69105

5. UDPglucose 4-Epimerase (UDPG4E), EC 5.1.3.2
   UDPglucose ⇌ UDP-D-galactose(2-)  (cytosol)
   Genes: ERR2221259.contigs.RAST.CDS.3960 or ERR2221259.contigs.RAST.CDS.1228 or ERR2221259.contigs.RAST.CDS.2586
   KEGG R00291; MetaNetX MNXR105057